Pathway: Homologous recombination - Corynebacterium diphtheriae BH8
KEGG pathway cdb03440
Organism: Corynebacterium diphtheriae BH8 (Prokaryotes > Bacteria > Actinomycetota > Corynebacterium)
The steps and any description are KEGG's general ones. This genome's genes are matched to them by orthology.
Class: Genetic Information Processing > Replication and repair

Homologous recombination (HR) is essential for the accurate repair of DNA double-strand breaks (DSBs), potentially lethal lesions. HR takes place in the late S-G2 phase of the cell cycle and involves the generation of a single-stranded region of DNA, followed by strand invasion, formation of a Holliday junction, DNA synthesis using the intact strand as a template, branch migration and resolution. It is investigated that RecA/Rad51 family proteins play a central role. The breast cancer susceptibility protein Brca2 and the RecQ helicase BLM (Bloom syndrome mutated) are tumor suppressors that maintain genome integrity, at least in part, through HR.

[Genes]
* CDBH8_1777: putative single-strand binding protein [K03111]
* ssb1 (CDBH8_2276): single-stranded DNA-binding protein [K03111]
* recF (CDBH8_0003): recombination protein F [K03629]
* recO2 (CDBH8_1686): DNA repair protein RecO [K03584]
* recR (CDBH8_0213): recombination protein RecR [K06187]
* recA (CDBH8_1444): recombinase A [K03553]
* CDBH8_1128: DNA polymerase I [K02335; EC 2.7.7.7]
* ruvA (CDBH8_1349): holliday junction DNA helicase RuvA [K03550]
* ruvB (CDBH8_1348): holliday junction DNA helicase RuvB [K03551; EC 5.6.2.4]
* ruvC (CDBH8_1350): holliday junction resolvase [K01159; EC 3.1.21.10]
* recG (CDBH8_1119): ATP-dependent DNA helicase [K03655; EC 5.6.2.4]
* CDBH8_2286: putative DNA-binding protein [K03655; EC 5.6.2.4]
* CDBH8_2306: hypothetical protein [K03655; EC 5.6.2.4]
* CDBH8_2307: hypothetical protein [K03655; EC 5.6.2.4]
* dnaE (CDBH8_1567): DNA polymerase III subunit alpha [K02337; EC 2.7.7.7]
* dnaN (CDBH8_0002): DNA polymerase III subunit beta [K02338; EC 2.7.7.7]
* dnaX (CDBH8_0211): DNA polymerase III subunits gamma and tau [K02343; EC 2.7.7.7]
* CDBH8_1741: DNA polymerase III, delta subunit [K02340; EC 2.7.7.7]
* CDBH8_0283: DNA polymerase III delta prime subunit [K02341; EC 2.7.7.7]
* CDBH8_0217: DNA polymerase III subunit epsilon [K02342; EC 2.7.7.7]
* yacC (CDBH8_0919): exonuclease [K02342; EC 2.7.7.7]
* CDBH8_1054: DNA polymerase III subunit epsilon [K02342; EC 2.7.7.7]
* CDBH8_1559: putative DNA polymerase III epsilon subunit [K02342; EC 2.7.7.7]
* priA (CDBH8_1301): primosome assembly protein [K04066; EC 5.6.2.4]
